A KEGG organism pathway
Organism: Achromobacter sp. 77 (Prokaryotes > Bacteria > Betaproteobacteria > Achromobacter)
The steps and any description are KEGG's general ones. This genome's genes are matched to them by orthology.
Only part of this genome's gene assignments is listed here.

[Reactions]
* 2,5-Dioxopentanoate => 2-Oxoglutarate. 2,5-Dioxopentanoate + NADP+ + H2O <=> 2-Oxoglutarate + NADPH + H+ (R00264, EC 1.2.1.26). Catalysed by 2,5-dioxopentanoate dehydrogenase: H4P35_13675.
* D-Arginine => 5-Guanidino-2-oxopentanoate. D-Arginine + Acceptor + H2O <=> 5-Guanidino-2-oxopentanoate + Ammonia + Reduced acceptor (R11018, EC 1.4.99.6). Catalysed by D-arginine dehydrogenase: H4P35_05300.
* D-Ornithine <=> 5-Amino-2-oxopentanoic acid. D-Ornithine + 2-Oxo acid <=> 5-Amino-2-oxopentanoic acid + D-Amino acid (R02459, EC 2.6.1.21). Catalysed by D-alanine transaminase: H4P35_26100.
* D-Arginine <=> 5-Guanidino-2-oxopentanoate. D-Arginine + 2-Oxo acid <=> 5-Guanidino-2-oxopentanoate + D-Amino acid (R02924, EC 2.6.1.21). Catalysed by D-alanine transaminase: H4P35_26100.
* L-Alanine <=> D-Alanine (R00401, EC 5.1.1.1). Catalysed by alanine racemase: alr (H4P35_16270).
* D-Alanine <=> Pyruvate. D-Alanine + 2-Oxoglutarate <=> Pyruvate + D-Glutamate (R01148, EC 2.6.1.21). Catalysed by D-alanine transaminase: H4P35_26100.
* D-Alanine => D-Alanyl-D-alanine. ATP + 2 D-Alanine <=> ADP + Orthophosphate + D-Alanyl-D-alanine (R01150, EC 6.3.2.4). Catalysed by D-alanine-D-alanine ligase: H4P35_03505.
* D-Alanine <=> Pyruvate. D-Amino acid + Pyruvate <=> 2-Oxo acid + D-Alanine (R01344, EC 2.6.1.21). Catalysed by D-alanine transaminase: H4P35_26100.
* D-Alanine => O-D-Alanyl-poly(ribitol phosphate). ATP + D-Alanine + Poly(ribitol phosphate) <=> AMP + Diphosphate + O-D-Alanyl-poly(ribitol phosphate) (R02718, EC 6.1.1.13). Catalysed by D-alanine--poly(phosphoribitol) ligase subunit 1: H4P35_02750; D-alanine--poly(phosphoribitol) ligase subunit 2: H4P35_02730.
* L-Aspartate <=> D-Aspartate (R00491, EC 5.1.1.13). Catalysed by aspartate racemase: H4P35_09605, H4P35_12720.
* D-Glutamate => UDP-N-acetylmuramoyl-L-alanyl-D-glutamate. ATP + UDP-N-acetylmuramoyl-L-alanine + D-Glutamate <=> ADP + Orthophosphate + UDP-N-acetylmuramoyl-L-alanyl-D-glutamate (R02783, EC 6.3.2.9). Catalysed by UDP-N-acetylmuramoylalanine--D-glutamate ligase: H4P35_03485.
* L-Glutamate <=> D-Glutamate (R00260, EC 5.1.1.3). Catalysed by glutamate racemase: murI (H4P35_20815).
* D-Serine <=> Pyruvate. D-Serine <=> Pyruvate + Ammonia (R00221, EC 4.3.1.18). Catalysed by D-serine dehydratase: H4P35_14575.
* D-Phenylalanine => Phenylpyruvate. D-Phenylalanine + H2O + Quinone <=> Phenylpyruvate + Ammonia + Hydroquinone (R01374, EC 1.4.5.1). Catalysed by D-amino-acid dehydrogenase: H4P35_08585, H4P35_09500, H4P35_12125.
* D-Phenylalanine <=> Phenylpyruvate. D-Phenylalanine + 2-Oxoglutarate <=> Phenylpyruvate + D-Glutamate (R01582, EC 2.6.1.21). Catalysed by D-alanine transaminase: H4P35_26100.
* D-Threonine <=> Acetaldehyde + Glycine. D-Threonine <=> Glycine + Acetaldehyde (R08195, EC 4.1.2.42). Catalysed by D-threonine aldolase: H4P35_00325.
* LL-2,6-Diaminoheptanedioate <=> meso-2,6-Diaminoheptanedioate (R02735, EC 5.1.1.7). Catalysed by diaminopimelate epimerase: dapF (H4P35_25990).
* meso-2,6-Diaminoheptanedioate => L-Lysine. meso-2,6-Diaminoheptanedioate <=> L-Lysine + CO2 (R00451, EC 4.1.1.20). Catalysed by diaminopimelate decarboxylase: lysA (H4P35_16175), lysA (H4P35_26480).
* D-Lysine => 6-Amino-2-oxohexanoate. D-Lysine + 2-Oxo acid <=> 6-Amino-2-oxohexanoate + D-Amino acid (R02851, EC 2.6.1.21). Catalysed by D-alanine transaminase: H4P35_26100.

The pathway described above: D-Amino acid metabolism - Achromobacter sp. 77
KEGG pathway acho00470
Class: Metabolism > Metabolism of other amino acids
